Glycine, serine, alanine, and threonine metabolism in Salmonella enterica subsp enterica serovar Kentucky str CDC 191
Subsystem of AGORA2 Salmonella enterica subsp enterica serovar Kentucky str CDC 191, a genome-scale metabolic model of Salmonella enterica subsp enterica serovar Kentucky str CDC 191, version 2.01. It holds 20 reactions and 47 genes.

1. aspartate kinase, irreversible (ASPKi)
   L-aspartate + ATP -> 4-Phospho-L-aspartate + ADP  (cytosol)
   Genes: (SEKB_RS08130 or SEKB_RS04055 or SEKB_RS16115) or (SEKB_RS16190 or WP_001068659.1)

2. aspartate-semialdehyde dehydrogenase (ASAD), EC 1.2.1.11
   L-Aspartate 4-semialdehyde + NADP+ + phosphate <-> 4-Phospho-L-aspartate + H+ + NADPH  (cytosol)
   Genes: (WP_001289141.1 or WP_000799940.1 or SEKB_RS14575) or (SEKB_RS14575 or WP_001289141.1 or WP_000799940.1)

3. Choline sulfate sulfohydrolase (CHOLSH), EC 3.1.6.6
   Choline sulfate + H2O -> Choline + H+ + sulfate  (cytosol)
   Genes: SEKB_RS04465

4. choline dehydrogenase (CHOLD), EC 1.1.1.-, 1.1.1.1
   Choline + NAD+ -> betaine aldehyde + H+ + NADH  (cytosol)
   Genes: WP_000152563.1 or WP_000864930.1 or WP_000645184.1 or SEKB_RS02855 or SEKB_RS06030 or SEKB_RS03775 or SEKB_RS15185

5. homoserine dehydrogenase (NADH) (HSDx), EC 1.1.1.3
   L-homoserine + NAD+ <-> L-Aspartate 4-semialdehyde + H+ + NADH  (cytosol)
   Genes: (SEKB_RS04055 or SEKB_RS16115) or (SEKB_RS04055 or SEKB_RS16115)

6. homoserine dehydrogenase (NADPH) (HSDy), EC 1.1.1.3
   L-homoserine + NADP+ <-> L-Aspartate 4-semialdehyde + H+ + NADPH  (cytosol)
   Genes: (SEKB_RS04055 or SEKB_RS16115) or (SEKB_RS16115 or SEKB_RS04055)

7. homoserine kinase (HSK), EC 2.7.1.39
   ATP + L-homoserine -> ADP + H+ + O-phosphonato-L-homoserine(2-)  (cytosol)
   Genes: WP_000241685.1 or SEKB_RS04060

8. Threonine Synthase (THRS), EC 4.2.3.1
   H2O + O-phosphonato-L-homoserine(2-) -> phosphate + L-threonine  (cytosol)
   Genes: WP_000781110.1 or SEKB_RS04065

9. Threonine aldolase (THRAi)
   L-threonine -> Acetaldehyde + Glycine  (cytosol)
   Genes: SEKB_RS06390 or WP_000566346.1

10. glycine-cleavage complex (GCCa), EC 1.4.4.2
   Glycine + H+ + Lipoylprotein -> S-Aminomethyldihydrolipoylprotein + CO2  (cytosol)
   Genes: SEKB_RS07915

11. glycine cleavage complex (GCCb), EC 2.1.2.10
   S-Aminomethyldihydrolipoylprotein + 5,6,7,8-Tetrahydrofolate -> Dihydrolipolprotein + 5,10-Methylenetetrahydrofolate + Ammonium  (cytosol)
   Genes: (SEKB_RS07920 and SEKB_RS07925) or (WP_001028589.1 or SEKB_RS11805)

12. glycine-cleavage complex (GCCc), EC 1.8.1.4
   Dihydrolipolprotein + NAD+ -> H+ + Lipoylprotein + NADH  (cytosol)
   Genes: (SEKB_RS07915 and SEKB_RS07920) or (unknown gene and SEKB_RS07920 and unknown gene) or WP_000972967.1

13. Glycine Hydroxymethyltransferase, Reversible (GHMT2r), EC 2.1.2.1
   L-serine + 5,6,7,8-Tetrahydrofolate <-> Glycine + H2O + 5,10-Methylenetetrahydrofolate  (cytosol)
   Genes: (WP_000919178.1 or SEKB_RS12155) or SEKB_RS01525

14. L-threonine dehydrogenase (THRD), EC 1.1.1.103
   NAD+ + L-threonine -> L-2-amino-3-oxobutanoic acid + H+ + NADH  (cytosol)
   Genes: (SEKB_RS14025 or WP_000645990.1) or (WP_000645990.1 or SEKB_RS14025)

15. L-Threonine Deaminase (THRD_L), EC 4.3.1.19
   L-threonine -> 2-Oxobutanoate + Ammonium  (cytosol)
   Genes: SEKB_RS10900 or SEKB_RS21060

16. O-carbamoyl-L-serine ammonia-lyase (decarboxylating; pyruvate-forming) (OCSERAL)
   H2O + H+ + O-Carbamoyl-L-serine <-> CO2 + 2 Ammonium + Pyruvate  (cytosol)
   Genes: WP_000626384.1 or WP_000624281.1 or WP_001518989.1

17. 3-Phospho-D-glycerateNAD+ 2-oxidoreductase (PGCDr), EC 1.1.1.95
   3-Phospho-D-glycerate + NAD+ <-> 3-phosphonatooxypyruvate(3-) + H+ + NADH  (cytosol)
   Genes: WP_001151627.1 or SEKB_RS21395

18. Phosphoserine Transaminase (PSERT), EC 2.6.1.52
   3-phosphonatooxypyruvate(3-) + L-glutamate -> 2-Oxoglutarate + O-Phospho-L-serine  (cytosol)
   Genes: SEKB_RS06690

19. Phosphoserine Phosphatase (L-Serine) (PSP_L), EC 3.1.3.3
   H2O + O-Phospho-L-serine -> phosphate + L-serine  (cytosol)
   Genes: WP_001132982.1 or SEKB_RS01080 or SEKB_RS22770 or SEKB_RS03935

20. d_Serine deaminase (SERD_D), EC 4.3.1.18
   D-serine -> Ammonium + Pyruvate  (cytosol)
   Genes: WP_000427991.1 or SEKB_RS17350

Genes: WP_001289141.1, WP_000799940.1, SEKB_RS14575, SEKB_RS08130, SEKB_RS04055, SEKB_RS16115, SEKB_RS16190, WP_001068659.1, WP_000152563.1, WP_000864930.1, WP_000645184.1, SEKB_RS02855, SEKB_RS06030, SEKB_RS03775, SEKB_RS15185, SEKB_RS04465, SEKB_RS07915, SEKB_RS07920, SEKB_RS07925, WP_001028589.1, SEKB_RS11805, WP_000972967.1, WP_000919178.1, SEKB_RS12155, SEKB_RS01525, WP_000241685.1, SEKB_RS04060, WP_000626384.1, WP_000624281.1, WP_001518989.1, WP_001151627.1, SEKB_RS21395, SEKB_RS06690, WP_001132982.1, SEKB_RS01080, SEKB_RS22770, SEKB_RS03935, WP_000427991.1, SEKB_RS17350, SEKB_RS06390, WP_000566346.1, SEKB_RS14025, WP_000645990.1, SEKB_RS10900, SEKB_RS21060, WP_000781110.1, SEKB_RS04065